MetaCyc:glycolysis I (from glucose 6-phosphate) in an organism or community that the file does not name
Subsystem of Model Exported from COBRA Toolbox (emilpaulitz/PCM), a genome-scale metabolic model of an organism or community that the file does not name. It holds 11 reactions and 18 genes.

1. 2-phospho-D-glycerate hydro-lyase (phosphoenolpyruvate-forming), EC 4.2.1.11
   2-Phosphoglycerate <=> H2O, water + Phosphoenolpyruvate  (chloroplast)
   Genes: ATZin9_1G65890
   Rhea 10164, 10165; KEGG R00658; MetaNetX MNXR97932

2. D-Fructose-1,6-bisphosphate 1-phosphohydrolase, EC 3.1.3.11
   H2O, water + Fructose 1,6-bisphosphate => Orthophosphate + 2 H+, proton + D-Fructose 6-phosphate  (chloroplast)
   Genes: ATZin9_3G49350
   Rhea 11064, 11065; KEGG R00762; MetaNetX MNXR147046

3. ATP:D-fructose-6-phosphate 1-phosphotransferase, EC 2.7.1.11
   Adenosine 5-triphosphate + H+, proton + D-Fructose 6-phosphate => Adenosine 5-diphosphate + Fructose 1,6-bisphosphate  (chloroplast)
   Genes: ATZin9_2G23370 or ATZin9_5G59760
   Rhea 16109, 16110; KEGG R00756; MetaNetX MNXR145952

4. ATP:3-phospho-D-glycerate 1-phosphotransferase, EC 2.7.2.3
   Adenosine 5-triphosphate + 3-Phosphoglycerate <=> Adenosine 5-diphosphate + 3-Phospho-D-glyceroyl phosphate  (chloroplast)
   Genes: ATZin9_1G50370 or ATZin9_3G21600
   Rhea 14801, 14802; KEGG R01512; MetaNetX MNXR191159

5. Pyr kinase, EC 2.7.1.40
   Adenosine 5-diphosphate + Phosphoenolpyruvate + H+, proton => Adenosine 5-triphosphate + Pyruvate  (chloroplast)
   Genes: (ATZin9_1G38770 and ATZin9_3G32120) or (ATZin9_3G32120 and ATZin9_5G51410)
   Rhea 18157, 18158; KEGG R00200; MetaNetX MNXR103371

6. ATP:pyruvate,water phosphotransferase, EC 2.7.9.2
   H2O, water + Adenosine 5-triphosphate + Pyruvate => Orthophosphate + Adenosine 5-monophosphate + Phosphoenolpyruvate + 2 H+, proton  (chloroplast)
   Rhea 11364, 11365; KEGG R00199; MetaNetX MNXR103140
   Note: Evidence and GPR from Uniprot or BRENDA

7. D-glyceraldehyde-3-phosphate:NAD+ oxidoreductase (phosphorylating), EC 1.2.1.12, 1.2.1.59
   Nicotinamide adenine dinucleotide + Orthophosphate + Glyceraldehyde 3-phosphate <=> Nicotinamide adenine dinucleotide - reduced + H+, proton + 3-Phospho-D-glyceroyl phosphate  (chloroplast)
   Genes: ATZin9_1G25000 or ATZin9_1G71100
   Rhea 10300, 10301; KEGG R01061; MetaNetX MNXR191943

8. D-fructose-1,6-bisphosphate D-glyceraldehyde-3-phosphate-lyase (glycerone-phosphate-forming), EC 4.1.2.13
   Fructose 1,6-bisphosphate <=> 4 H+, proton + glycerone phosphate + Glyceraldehyde 3-phosphate  (chloroplast)
   Genes: ATZin9_2G11410 or ATZin9_2G22430 or ATZin9_4G46240
   Rhea 14729, 14730; KEGG R01068; MetaNetX MNXR153519

9. D-glyceraldehyde-3-phosphate aldose-ketose-isomerase, EC 5.3.1.1
   Glyceraldehyde 3-phosphate <=> glycerone phosphate  (chloroplast)
   Genes: ATZin9_2G22250
   Rhea 18585, 18586; KEGG R01015; MetaNetX MNXR146574

10. alpha-D-Glucose 6-phosphate ketol-isomerase, EC 5.3.1.9
   alpha-D-Glucose 6-phosphate <=> D-Fructose 6-phosphate  (chloroplast)
   Genes: ATZin9_4G32030
   Rhea 11816, 11817; KEGG R02740; MetaNetX MNXR197739

11. D-phosphoglycerate 2,3-phosphomutase, EC 5.4.2.11, 5.4.2.12
   2-Phosphoglycerate <=> 3-Phosphoglycerate  (chloroplast)
   Genes: ATZin9_1G30470 or ATZin9_1G69670
   Rhea 15901, 15902; KEGG R01518; MetaNetX MNXR102547

Genes: ATZin9_1G65890, ATZin9_2G23370, ATZin9_5G59760, ATZin9_3G49350, ATZin9_2G22250, ATZin9_1G25000, ATZin9_1G71100, ATZin9_2G11410, ATZin9_2G22430, ATZin9_4G46240, ATZin9_1G50370, ATZin9_3G21600, ATZin9_1G30470, ATZin9_1G69670, ATZin9_4G32030, ATZin9_1G38770, ATZin9_3G32120, ATZin9_5G51410